34062.31 (emmamglass/Bacterial_Pathogens_GENRE_Database): D-Glutamine and D-glutamate metabolism
Organism: Faucicola osloensis
3 reactions and 4 genes.
The model file names no subsystems; reactions are grouped by the subsystem or pathway that their identifiers have in BiGG, VMH, KEGG or MetaCyc, so a group may be only a fragment of its pathway.
The model names genes by KEGG entries, such as mos:AXE82_06745. These are probably homologs, not this organism's own genes.

1. Glutamate Racemase, EC 5.1.1.3
   L-Glutamate <-> D-Glutamate  (cytosol)
   Genes: mos:AXE82_06745

2. UDP-N-acetylmuramoyl-L-alanine:D-glutamate ligase(ADP-forming), EC 6.3.2.9
   UDP-N-acetylmuramoyl-L-alanine + ATP + D-Glutamate -> UDP-N-acetylmuramoyl-L-alanyl-D-glutamate + ADP + Phosphate + H+  (cytosol)
   Genes: mos:AXE82_06990

3. UDP-N-acetylmuramate:L-alanine ligase (ADP-forming), EC 6.3.2.8
   ATP + L-Alanine + UDP-MurNAc -> ADP + Phosphate + H+ + UDP-N-acetylmuramoyl-L-alanine  (cytosol)
   Genes: mos:AXE82_08525 or mcg:GL4_0392

Genes: mos:AXE82_06990, mos:AXE82_06745, mos:AXE82_08525, mcg:GL4_0392